E. coli iJR904 (bioasp/meneco): Anaplerotic reactions
Organism: Escherichia coli str. K-12 substr. MG1655
6 reactions and 6 genes.

reaction | equation | compartment | EC | gene rule | PMID
PPA: inorganic diphosphatase | H2O + Diphosphate => H+ + 2 Phosphate | cytosol | 3.6.1.1 | ppa | -
ICL: Isocitrate lyase | Isocitrate => Glyoxylate + Succinate | cytosol | 4.1.3.1 | aceA | -
ME1: malic enzyme (NAD) | L-Malate + NAD+ => CO2 + NADH + Pyruvate | cytosol | 1.1.1.38 | maeA | -
ME2: malic enzyme (NADP) | L-Malate + NADP+ => CO2 + NADPH + Pyruvate | cytosol | 1.1.1.40 | maeB | -
PPCK: phosphoenolpyruvate carboxykinase | ATP + Oxaloacetate => ADP + CO2 + Phosphoenolpyruvate | cytosol | 4.1.1.49 | pck | -
PPC: phosphoenolpyruvate carboxylase | CO2 + H2O + Phosphoenolpyruvate => H+ + Oxaloacetate + Phosphate | cytosol | 4.1.1.31 | ppc | -

Genes: ppa, aceA, pck, maeA, ppc, maeB